# Teichoic acid biosynthesis - Pseudomonas paraeruginosa
KEGG pathway ppaa00552
Organism: Pseudomonas paraeruginosa (Prokaryotes > Bacteria > other Gammaproteobacteria > Pseudomonas)
The steps and any description are KEGG's general ones. This genome's genes are matched to them by orthology.
Only part of this genome's gene assignments is listed here.
Class: Metabolism > Glycan biosynthesis and metabolism

Reactions:
* UDP-N-acetyl-alpha-D-glucosamine => UDP-2-acetamido-4-dehydro-2,6-dideoxyglucose. UDP-N-acetyl-alpha-D-glucosamine <=> UDP-2-acetamido-4-dehydro-2,6-dideoxyglucose + H2O (R10266, EC 4.2.1.135). Catalysed by UDP-N-acetylglucosamine 4,6-dehydratase: B7D75_09315.
